One subsystem of Roseibacterium-elongatum (paromita98/RECONSTRUCTION-OF-GENOME-SCALE-METABOLIC-MODEL), a genome-scale metabolic model of Roseicyclus elongatus: 8 reactions and 1 gene.

1. ATP:glycerol 3-phosphotransferase, EC 2.7.1.30
   ATP + Glycerol → H+ + ADP + Glycerol-3-phosphate  (cytosol)
   Genes: NZ_CP004372_1_533119_531635

2. glycerol-3-phosphate dehydrogenase (menaquinone 7), EC 1.1.5.3
   Glycerol-3-phosphate + Menaquinone 7 → Glycerone-phosphate + mql7  (cytosol)

3. sn-glycerol 3-phosphate:ubiquinone-8 oxidoreductase, EC 1.1.5.3
   Glycerol-3-phosphate + Ubiquinone-8 → Glycerone-phosphate + Ubiquinol-8  (cytosol)

4. glycerol-3-phosphate dehydrogenase (menaquinone-8), EC 1.1.5.3
   Glycerol-3-phosphate + Menaquinone 8 → Glycerone-phosphate + Menaquinol 8  (cytosol)

5. anaerobic glycerol-3-phosphate dehydrogenase, EC 1.1.5.3
   Glycerol-3-phosphate + 2-Demethylmenaquinone 8 → Glycerone-phosphate + 2-Demethylmenaquinol 8  (cytosol)

6. glycerol-3-phosphate dehydrogenase (methylmenaquinone 7), EC 1.1.5.3
   Glycerol-3-phosphate + methylmenaquinone 7 → Glycerone-phosphate + methymenaquinol 7  (cytosol)

7. sn-glycerol 3-phosphate:ubiquinone oxidoreductase, EC 1.1.5.3
   Glycerol-3-phosphate + Q → Glycerone-phosphate + QH2  (cytosol)

8. sn-glycerol 3-phosphate:quinone oxidoreductase, EC 1.1.5.3
   Glycerol-3-phosphate + Chinone → Glycerone-phosphate + Quinol  (cytosol)

Subsystem: glycerol degradation I